# Protein processing in endoplasmic reticulum - Rhodococcus sp. D-6
KEGG pathway rhox04141
Organism: Rhodococcus sp. D-6 (Prokaryotes > Bacteria > Actinomycetota > Rhodococcus)
Genes are placed on KEGG's reference pathway by orthology. The organism may not use every step.
Class: Genetic Information Processing > Folding, sorting and degradation

Genes
  htpG (RBB84_14705): (GenBank) molecular chaperone HtpG [K04079]
  RBB84_20355: Hsp20 family protein [K13993]
